Valine, leucine, and isoleucine metabolism in Neglecta timonensis SN17
Subsystem of EMBL GEMs Neglecta timonensis SN17, a genome-scale metabolic model of Neglecta timonensis SN17. It holds 15 reactions and 11 genes.
The model file names no subsystems; reactions are grouped by the subsystem or pathway that their identifiers have in BiGG, VMH, KEGG or MetaCyc, so a group may be only a fragment of its pathway.

1. Acetolactate synthase, EC 2.2.1.6
   H+ + 2 Pyruvate → (S)-2-Acetolactate + CO2  (cytosol)
   Genes: ilvB [WP_066860786_1] or (ilvB [WP_066860786_1] and ilvN [WP_066860789_1]) or (ilvB [WP_066860786_1] and BN3911_RS05755 [WP_066862618_1])

2. Ketol-acid reductoisomerase (2,3-dihydroxy-3-methylbutanoate), EC 1.1.1.86
   (R)-2,3-Dihydroxy-3-methylbutanoate + NADP+ ⇌ (S)-2-Acetolactate + H+ + NADPH  (cytosol)

3. Dihydroxy-acid dehydratase (2,3-dihydroxy-3-methylbutanoate), EC 4.2.1.9
   (R)-2,3-Dihydroxy-3-methylbutanoate → 3-Methyl-2-oxobutanoate + H2O  (cytosol)
   Genes: WP_066862612.1

4. 2-isopropylmalate synthase, EC 2.3.3.13
   3-Methyl-2-oxobutanoate + Acetyl-CoA + H2O → 3-Carboxy-3-hydroxy-4-methylpentanoate + CoA + H+  (cytosol)
   Genes: leuA [WP_066864543_1] or cimA [WP_066866223_1]

5. 2-isopropylmalate hydratase, EC 4.2.1.33
   2-Isopropylmaleate + H2O ⇌ 3-Carboxy-3-hydroxy-4-methylpentanoate  (cytosol)
   Genes: leuD [WP_066866218_1] and leuC [WP_066866220_1]

6. Valine transaminase, EC 2.6.1.6
   2-Oxoglutarate + L-Valine ⇌ 3-Methyl-2-oxobutanoate + L-Glutamate  (cytosol)
   Genes: BN3911_RS05475 [WP_066862477_1]

7. Isoleucine transaminase, EC 2.6.1.42
   2-Oxoglutarate + L-Isoleucine ⇌ (S)-3-Methyl-2-oxopentanoate + L-Glutamate  (cytosol)
   Genes: BN3911_RS05475 [WP_066862477_1]

8. Leucine transaminase, EC 2.6.1.67
   2-Oxoglutarate + L-Leucine ⇌ 4-Methyl-2-oxopentanoate + L-Glutamate  (cytosol)
   Genes: BN3911_RS05475 [WP_066862477_1]

9. 3-isopropylmalate dehydrogenase, EC 1.1.1.85
   3-Carboxy-2-hydroxy-4-methylpentanoate + NAD+ → 3-Carboxy-4-methyl-2-oxopentanoate + H+ + NADH  (cytosol)
   Genes: leuB [WP_066864546_1]

10. 2-Oxo-4-methyl-3-carboxypentanoate decarboxylation, EC 1.1.1.85
   3-Carboxy-4-methyl-2-oxopentanoate + H+ → 4-Methyl-2-oxopentanoate + CO2  (cytosol)
   Genes: leuB [WP_066864546_1] (can also be spontaneous)

11. 3-isopropylmalate dehydratase, EC 4.2.1.33
   3-Carboxy-2-hydroxy-4-methylpentanoate ⇌ 2-Isopropylmaleate + H2O  (cytosol)
   Genes: leuD [WP_066866218_1] and leuC [WP_066866220_1]

12. L-threonine deaminase, EC 4.3.1.19
   L-Threonine → 2-Oxobutanoate + Ammonium  (cytosol)
   Genes: BN3911_RS01335 [WP_074039101_1]

13. 2-aceto-2-hydroxybutanoate synthase, EC 2.2.1.6
   2-Oxobutanoate + H+ + Pyruvate → (S)-2-Aceto-2-hydroxybutanoate + CO2  (cytosol)
   Genes: (ilvB [WP_066860786_1] and ilvN [WP_066860789_1]) or (ilvB [WP_066860786_1] and BN3911_RS05755 [WP_066862618_1])

14. Ketol-acid reductoisomerase (2-Acetolactate), EC 1.1.1.86
   (S)-2-Aceto-2-hydroxybutanoate + H+ + NADPH ⇌ (R)-2,3-Dihydroxy-3-methylpentanoate + NADP+  (cytosol)

15. Dihydroxy-acid dehydratase (2,3-dihydroxy-3-methylpentanoate), EC 4.2.1.9
   (R)-2,3-Dihydroxy-3-methylpentanoate → (S)-3-Methyl-2-oxopentanoate + H2O  (cytosol)
   Genes: WP_066862612.1